One subsystem of 1953021.0 (lanl/friendlyNets), a genome-scale metabolic model of Selenomonadaceae bacterium UBA2829: 4 reactions and 4 genes.
The model file names no subsystems; reactions are grouped by the subsystem or pathway that their identifiers have in BiGG, VMH, KEGG or MetaCyc, so a group may be only a fragment of its pathway.

1. (R)-Glycerate:NAD+ oxidoreductase, EC 1.1.1.60
   NAD + Glycerate <-> Tartronate semialdehyde + NADH + H+  (cytosol)
   Genes: MCR5834462.1

2. (R)-Glycerate:NADP+ oxidoreductase, EC 1.1.1.60
   NADP + Glycerate <-> NADPH + H+ + Tartronate semialdehyde  (cytosol)
   Genes: MCR5834462.1

3. (R,R)-tartrate hydro-lyase (oxaloacetate-forming), EC 4.2.1.32
   Tartrate -> H2O + Oxaloacetate  (cytosol)
   Genes: MCR5833934.1 or MCR5833933.1

4. 2-Phosphoglycolate phosphohydrolase, EC 3.1.3.18
   2-Phosphoglycolate + H2O -> Glycolate + Phosphate  (cytosol)
   Genes: MCR5833353.1

Genes: MCR5834462.1, MCR5833934.1, MCR5833933.1, MCR5833353.1

Subsystem: Glyoxylate and dicarboxylate metabolism